Glyoxylate and dicarboxylate metabolism in Escherichia coli 2845650
Subsystem of AGORA2 Escherichia coli 2845650, a genome-scale metabolic model of Escherichia coli 2845650, version 2.01. It holds 20 reactions and 41 genes.

reaction | equation | compartment | EC | gene rule | PMID
2-Hydroxy-3-oxoadipate glyoxylate-lyase (carboxylating) | 2-Hydroxy-3-oxoadipate + Carbon dioxide ⇌ 2-Oxoglutarate + glyoxylate + proton | cytosol | - | EC2845650_RS14135 | -
glyoxalate carboligase | 2 glyoxylate + proton → 2-Hydroxy-3-oxopropanoate + Carbon dioxide | cytosol | 4.1.1.47 | EC2845650_RS03740 or WP_001717803.1 | -
hydroxypyruvate isomerase | 3-hydroxypyruvate ⇌ 2-Hydroxy-3-oxopropanoate | cytosol | 5.3.1.22 | WP_001514995.1 or EC2845650_RS16965 or EC2845650_RS03745 | -
tartronate semialdehyde reductase irreversible | 2-Hydroxy-3-oxopropanoate + proton + Nicotinamide adenine dinucleotide - reduced → D-glycerate + Nicotinamide adenine dinucleotide | cytosol | - | (WP_001717804.1 or EC2845650_RS19155 or EC2845650_RS03750 or WP_001303675.1) or (WP_001303675.1 or WP_001717804.1 or EC2845650_RS03750 or EC2845650_RS19155) | -
Glycerate Kinase | ATP + D-glycerate → D-Glycerate 2-phosphate + ADP + proton | cytosol | 2.7.1.165, 2.7.1.31 | EC2845650_RS15130 or EC2845650_RS10985 or WP_000789751.1 | -
tartronate semialdehyde reductase, NADP | 2-Hydroxy-3-oxopropanoate + proton + Nicotinamide adenine dinucleotide phosphate - reduced ⇌ D-glycerate + Nicotinamide adenine dinucleotide phosphate | cytosol | 1.1.1.60 | (WP_001303675.1 or EC2845650_RS03750 or WP_001717804.1 or EC2845650_RS19155) or (WP_001717804.1 or EC2845650_RS03750 or EC2845650_RS19155 or WP_001303675.1) | -
Glyoxylate Oxidase | glyoxylate + Water + Nicotinamide adenine dinucleotide → 2 proton + Nicotinamide adenine dinucleotide - reduced + oxalate(2-) | cytosol | - | WP_001614076.1 or WP_000115947.1 or WP_001075665.1 or WP_001572261.1 | -
Glyoxylate synthase, reversible | Coenzyme A + proton + L-malate ⇌ Acetyl-CoA + glyoxylate + Water | cytosol | 2.3.3.9 | 1116125.3.3608_45.peg or 1116125.3.4722_44.peg | -
Formate Dehydrogenase | Formate + Nicotinamide adenine dinucleotide → Carbon dioxide + Nicotinamide adenine dinucleotide - reduced | cytosol | 1.2.1.2 | EC2845650_RS10095 or (EC2845650_RS10080 or EC2845650_RS10085) or EC2845650_RS10090 or EC2845650_RS10230 or (EC2845650_RS23185 or EC2845650_RS23190) or EC2845650_RS23175 or EC2845650_RS23180 or EC2845650_RS23195 | -
Glycolaldehyde dehydrogenase | glycolaldehyde + Water + Nicotinamide adenine dinucleotide ⇌ glycolate + 2 proton + Nicotinamide adenine dinucleotide - reduced | cytosol | 1.2.1.21 | EC2845650_RS09740 | -
Glycolate oxidase | glycolate + O2 → glyoxylate + Hydrogen peroxide | cytosol | 1.1.3.15 | WP_000026117.1 or (EC2845650_RS18400 and unknown gene) | -
Glycolate oxidase | glycolate + Ubiquinone-8 → glyoxylate + Ubiquinol-8 | cytosol | 1.1.3.15 | EC2845650_RS18390 and EC2845650_RS18395 and EC2845650_RS18400 | -
Glycolate oxidase | glycolate + Menaquinone 8 → glyoxylate + Menaquinol 8 | cytosol | 1.1.3.15 | EC2845650_RS18395 and EC2845650_RS18390 and EC2845650_RS18400 | -
Glycolate oxidase | 2-Demethylmenaquinone 8 + glycolate → 2-Demethylmenaquinol 8 + glyoxylate | cytosol | 1.1.3.15 | EC2845650_RS18400 and EC2845650_RS18395 and EC2845650_RS18390 | -
lacaldehyde reductase (S-propane-1,2-diol forming) | proton + (S)-lactaldehyde + Nicotinamide adenine dinucleotide - reduced ⇌ (S)-propane-1,2-diol + Nicotinamide adenine dinucleotide | cytosol | 1.1.1.77 | (WP_001718792.1 or EC2845650_RS17300) or (WP_001718792.1 or EC2845650_RS17300) | -
Phosphoglycolate Phosphatase | 2-phosphonatoglycolate(3-) + Water → glycolate + hydrogenphosphate | cytosol | 3.1.3.18 | EC2845650_RS20165 or WP_001613969.1 | -
(R,R)-tartrate carboxy-lyase (D-glycerate-forming), irreversible | proton + L-tartrate → Carbon dioxide + D-glycerate | cytosol | - | EC2845650_RS11850 and EC2845650_RS11850 | -
L(+)-tartrate dehydratase | L-tartrate → Water + Oxaloacetate | cytosol | 4.2.1.32 | EC2845650_RS18855 or EC2845650_RS18850 | -
tartrate dehydrogenase | Nicotinamide adenine dinucleotide + L-tartrate ⇌ proton + Nicotinamide adenine dinucleotide - reduced + Oxaloglycolate | cytosol | 1.1.1.93 | (EC2845650_RS11850 and EC2845650_RS11850) or EC2845650_RS11850 | -
meso-Tartaric acid:NAD+ oxidoreductase | Nicotinamide adenine dinucleotide + meso-Tartrate ⇌ proton + Nicotinamide adenine dinucleotide - reduced + Oxaloglycolate | cytosol | 1.1.1.93 | (EC2845650_RS11850 and EC2845650_RS11850) or EC2845650_RS11850 | -